target_model_temp_malcoa (kaist-sbml/gem): Nucleotide Salvage Pathway
Organism: an organism or community that the file does not name
99 reactions and 45 genes.

1. 2',3'-cyclic-nucleotide phosphodiesterase (UMP)
   H2O + 2',3'-Cyclic UMP => H+ + 3'-UMP  (extracellular)
   Genes: SVEN_RS08075

2. 3'-nucleotidase (UMP)
   3'-UMP + H2O => Uridine + Phosphate  (extracellular)
   Genes: SVEN_RS08075

3. 2',3'-cyclic-nucleotide phosphodiesterase (CMP)
   H2O + 2',3'-Cyclic CMP => H+ + 3'-cmp  (extracellular)
   Genes: SVEN_RS08075

4. 3'-nucleotidase (CMP)
   3'-cmp + H2O => Cytidine + Phosphate  (extracellular)
   Genes: SVEN_RS08075

5. 2',3'-cyclic-nucleotide phosphodiesterase (AMP)
   H2O + 2',3'-Cyclic AMP => 3'-AMP + H+  (extracellular)
   Genes: SVEN_RS08075

6. 3'-nucleotidase (AMP)
   H2O + 3'-AMP => Adenosine + Phosphate  (extracellular)
   Genes: SVEN_RS08075

7. 2',3'-cyclic-nucleotide phosphodiesterase (GMP)
   2',3'-Cyclic GMP + H2O => 3'-GMP + H+  (extracellular)
   Genes: SVEN_RS08075

8. 3'-nucleotidase (GMP)
   H2O + 3'-GMP => Guanosine + Phosphate  (extracellular)
   Genes: SVEN_RS08075

9. Adenosine deaminase, EC 3.5.4.4
   Adenosine + H2O + H+ => Ammonium + Inosine  (cytoplasm)
   Genes: SVEN_RS11440 or SVEN_RS21520 or SVEN_RS26440 or SVEN_RS22680 or SVEN_RS31350 or SVEN_RS11440 or SVEN_RS22680 or SVEN_RS31350

10. purine-nucleoside phosphorylase (Inosine), EC 2.4.2.1, 2.4.2.15
   Phosphate + Inosine <=> Hypoxanthine + alpha-D-Ribose 1-phosphate  (cytoplasm)
   Genes: SVEN_RS22775

11. hypoxanthine dehydrogenase, EC 1.17.1.4
   H2O + Hypoxanthine + NAD+ => Xanthine + H+ + NADH  (cytoplasm)
   Genes: (SVEN_RS29530 and SVEN_RS13345 and SVEN_RS29540) or (SVEN_RS33895 and SVEN_RS33900 and SVEN_RS33905) or (SVEN_RS33905 and SVEN_RS33900 and SVEN_RS33895)

12. purine-nucleoside phosphorylase (Xanthosine), EC 2.4.2.-, 2.4.2.1
   Phosphate + Xanthosine <=> alpha-D-Ribose 1-phosphate + Xanthine  (cytoplasm)
   Genes: SVEN_RS22775

13. purine-nucleoside phosphorylase (Adenosine), EC 2.4.2.1
   Phosphate + Adenosine <=> Adenine + alpha-D-Ribose 1-phosphate  (cytoplasm)
   Genes: SVEN_RS22775

14. adenine phosphoribosyltransferase, EC 2.4.2.7, 2.4.2.8
   Adenine + 5-Phospho-alpha-D-ribose 1-diphosphate => Diphosphate + AMP  (cytoplasm)
   Genes: SVEN_RS05420

15. purine-nucleoside phosphorylase (Deoxyadenosine), EC 2.4.2.1
   Phosphate + Deoxyadenosine <=> Adenine + 2-Deoxy-D-ribose 1-phosphate  (cytoplasm)
   Genes: SVEN_RS22775

16. deoxyuridine phosphorylase, EC 2.4.2.1, 2.4.2.2, 2.4.2.3
   Phosphate + Deoxyuridine <=> 2-Deoxy-D-ribose 1-phosphate + Uracil  (cytoplasm)
   Genes: SVEN_RS22630

17. purine-nucleoside phosphorylase (Deoxyguanosine), EC 2.4.2.1, 2.4.2.4
   Deoxyguanosine + Phosphate <=> 2-Deoxy-D-ribose 1-phosphate + Guanine  (cytoplasm)
   Genes: SVEN_RS22775

18. purine-nucleoside phosphorylase (Deoxyinosine), EC 2.4.2.1, 2.4.2.4
   Phosphate + Deoxyinosine <=> 2-Deoxy-D-ribose 1-phosphate + Hypoxanthine  (cytoplasm)
   Genes: SVEN_RS22775

19. thymidine phosphorylase, EC 2.4.2.2, 2.4.2.4
   Thymidine + Phosphate <=> 2-Deoxy-D-ribose 1-phosphate + Thymine  (cytoplasm)
   Genes: SVEN_RS22630

20. hypoxanthine phosphoribosyltransferase (Hypoxanthine), EC 2.4.2.8
   5-Phospho-alpha-D-ribose 1-diphosphate + Hypoxanthine => IMP + Diphosphate  (cytoplasm)
   Genes: SVEN_RS16115

21. guanine phosphoribosyltransferase, EC 2.4.2.22, 2.4.2.7, 2.4.2.8
   Guanine + 5-Phospho-alpha-D-ribose 1-diphosphate => Diphosphate + GMP  (cytoplasm)
   Genes: SVEN_RS16115

22. guanylate kinase (GMP:ATP, irreversible)
   ATP + GMP => ADP + GDP  (cytoplasm)
   Genes: SVEN_RS05245

23. guanylate kinase (GMP:dATP, irreversible)
   dATP + GMP => GDP + dADP  (cytoplasm)
   Genes: SVEN_RS05245

24. deoxyadenylate kinase, EC 2.7.4.11, 2.7.4.13, 2.7.4.3
   dAMP + ATP <=> ADP + dADP  (cytoplasm)
   Genes: SVEN_RS21850

25. nucleoside-diphosphate kinase (ATP:dADP), EC 2.7.4.6
   ATP + dADP <=> ADP + dATP  (cytoplasm)
   Genes: SVEN_RS11765

26. Nucleoside triphosphate pyrophosphorylase (datp), EC 3.6.1.19, 3.6.1.9
   dATP + H2O => dAMP + Diphosphate + H+  (cytoplasm)
   Genes: SVEN_RS14355

27. purine-nucleoside phosphorylase (Guanosine), EC 2.4.2.1, 2.4.2.15
   Phosphate + Guanosine <=> Guanine + alpha-D-Ribose 1-phosphate  (cytoplasm)
   Genes: SVEN_RS22775

28. uracil phosphoribosyltransferase, EC 2.4.2.9
   Uracil + 5-Phospho-alpha-D-ribose 1-diphosphate => UMP + Diphosphate  (cytoplasm)
   Genes: SVEN_RS05290

29. UMP kinase, EC 2.7.4.14, 2.7.4.22, 2.7.4.4
   UMP + ATP <=> UDP + ADP  (cytoplasm)
   Genes: SVEN_RS26330

30. xanthine dehydrogenase, EC 1.17.1.4
   NAD+ + H2O + Xanthine => Urate + NADH + H+  (cytoplasm)
   Genes: (SVEN_RS29530 and SVEN_RS13345 and SVEN_RS29540) or (SVEN_RS33900 and SVEN_RS33905)

31. adenylate kinase, EC 2.7.4.3
   ATP + AMP <=> 2 ADP  (cytoplasm)
   Genes: SVEN_RS21850

32. adentylate kinase (GTP, irreversible)
   GTP + AMP => GDP + ADP  (cytoplasm)
   Genes: SVEN_RS21850

33. adenylate cyclase, EC 4.6.1.1
   ATP => cAMP + Diphosphate  (cytoplasm)
   Genes: SVEN_RS22840

34. 3',5'-cyclic-nucleotide phosphodiesterase, EC 3.1.4.17, 3.1.4.53
   H2O + cAMP => H+ + AMP  (cytoplasm)
   Genes: SVEN_RS31150

35. adenosine kinase, EC 2.7.1.20, 2.7.1.74
   ATP + Adenosine => AMP + H+ + ADP  (cytoplasm)
   Genes: SVEN_RS08925 or SVEN_RS20240

36. ADPribose diphosphatase, EC 3.6.1.13
   H2O + ADPribose => alpha-D-Ribose 5-phosphate + AMP + 2 H+  (cytoplasm)
   Genes: SVEN_RS06900

37. Cytosine deaminase, EC 3.5.4.1
   H2O + H+ + Cytosine => Uracil + Ammonium  (cytoplasm)
   Genes: SVEN_RS21465

38. cytidine deaminase, EC 3.5.4.5
   Cytidine + H2O + H+ => Uridine + Ammonium  (cytoplasm)
   Genes: SVEN_RS22625

39. cytidylate kinase (CMP), EC 2.7.4.14, 2.7.4.25
   CMP + ATP <=> ADP + CDP  (cytoplasm)
   Genes: SVEN_RS06805

40. nucleoside-diphosphate kinase (ATP:CDP), EC 2.7.4.6
   ATP + CDP <=> CTP + ADP  (cytoplasm)
   Genes: SVEN_RS11765

41. dCTP deaminase, EC 3.5.4.13
   H+ + H2O + CTP => UTP + Ammonium  (cytoplasm)
   Genes: SVEN_RS17005

42. nucleoside-diphosphate kinase (ATP:UDP), EC 2.7.4.6
   ATP + UDP <=> UTP + ADP  (cytoplasm)
   Genes: SVEN_RS11765

43. Nucleoside triphosphate pyrophosphorylase (utp), EC 3.6.1.8, 3.6.1.9
   H2O + UTP => UMP + H+ + Diphosphate  (cytoplasm)
   Genes: SVEN_RS14355

44. nucleoside-triphosphatase (CTP), EC 3.6.1.15, 3.6.1.5
   CTP + H2O => Phosphate + CDP + H+  (cytoplasm)
   Genes: SVEN_RS29450

45. ribonucleoside-diphosphate reductase (CDP), EC 1.17.4.1
   Reduced thioredoxin + CDP => Oxidized thioredoxin + dCDP + H2O  (cytoplasm)
   Genes: (SVEN_RS24200 and SVEN_RS24205 and SVEN_RS27210) or (SVEN_RS34085 and SVEN_RS27210) or SVEN_RS25260 or SVEN_RS18115 or SVEN_RS25260 or SVEN_RS18115

46. cytidylate kinase (dCMP), EC 2.7.4.13, 2.7.4.14, 2.7.4.25
   dCMP + ATP <=> dCDP + ADP  (cytoplasm)
   Genes: SVEN_RS06805

47. nucleoside-diphosphate kinase (ATP:dCDP), EC 2.7.4.6
   dCDP + ATP <=> ADP + dCTP  (cytoplasm)
   Genes: SVEN_RS11765

48. dCTP deaminase, EC 3.5.4.13
   dCTP + H2O + H+ => dUTP + Ammonium  (cytoplasm)
   Genes: SVEN_RS17005

49. dUTP diphosphatase, EC 3.6.1.-, 3.6.1.23, 3.6.1.9
   H2O + dUTP => dUMP + Diphosphate + H+  (cytoplasm)
   Genes: SVEN_RS27505

50. thymidylate synthase (Flavin-dependent), EC 2.1.1.45
   dUMP + 5,10-Methylenetetrahydrofolate + Reduced FMN => 5,6,7,8-Tetrahydrofolate + FMN + dTMP  (cytoplasm)
   Genes: SVEN_RS26760

51. dTMP kinase, EC 2.7.4.12, 2.7.4.13, 2.7.4.9
   ATP + dTMP <=> dTDP + ADP  (cytoplasm)

52. nucleoside-diphosphate kinase (ATP:dTDP), EC 2.7.4.6
   ATP + dTDP <=> dTTP + ADP  (cytoplasm)
   Genes: SVEN_RS11765

53. Nucleoside triphosphate pyrophosphorylase (dttp), EC 3.6.1.19, 3.6.1.9
   H2O + dTTP => Diphosphate + dTMP + H+  (cytoplasm)
   Genes: SVEN_RS14355

54. nucleoside-diphosphate kinase (ATP:dUDP), EC 2.7.4.6
   dUDP + ATP <=> ADP + dUTP  (cytoplasm)
   Genes: SVEN_RS11765

55. Nucleoside triphosphate pyrophosphorylase (dctp), EC 3.6.1.12, 3.6.1.65, 3.6.1.9
   dCTP + H2O => Diphosphate + dCMP + H+  (cytoplasm)
   Genes: SVEN_RS14355

56. ribonucleoside-diphosphate reductase (CDP) (mycothiol)
   2 mycothiol (reduced) + CDP => H2O + mycothiol (oxidized - dimer) + dCDP  (cytoplasm)
   Genes: (SVEN_RS24200 and SVEN_RS24205 and SVEN_RS27210) or SVEN_RS27210

57. Nucleoside triphosphate pyrophosphorylase (ctp), EC 3.6.1.65, 3.6.1.8, 3.6.1.9
   CTP + H2O => Diphosphate + CMP + H+  (cytoplasm)
   Genes: SVEN_RS14355

58. Deoxyadenosine deaminase, EC 3.5.4.4
   H+ + Deoxyadenosine + H2O => Deoxyinosine + Ammonium  (cytoplasm)
   Genes: SVEN_RS11440 or SVEN_RS21520 or SVEN_RS26440 or SVEN_RS22680 or SVEN_RS31350 or SVEN_RS11440 or SVEN_RS22680 or SVEN_RS31350

59. deoxycytidine deaminase, EC 3.5.4.5
   H+ + H2O + Deoxycytidine => Ammonium + Deoxyuridine  (cytoplasm)
   Genes: SVEN_RS22625

60. deoxyuridine kinase (ATP:Deoxyuridine), EC 2.7.1.145, 2.7.1.21
   ATP + Deoxyuridine => dUMP + ADP + H+  (cytoplasm)
   Genes: SVEN_RS27400

61. guanylate cyclase, EC 4.6.1.1, 4.6.1.2
   GTP => Diphosphate + 3',5'-Cyclic GMP  (cytoplasm)
   Genes: SVEN_RS22840

62. 3',5'-cyclic-nucleotide phosphodiesterase, EC 3.1.4.17, 3.1.4.35
   H2O + 3',5'-Cyclic GMP => GMP + H+  (cytoplasm)
   Genes: SVEN_RS31150

63. nucleoside-diphosphate kinase (ATP:GDP), EC 2.7.4.6
   ATP + GDP <=> GTP + ADP  (cytoplasm)
   Genes: SVEN_RS11765

64. nicotinate-nucleotide adenylyltransferase
   ATP + Nicotinate D-ribonucleotide + H+ => Deamino-NAD+ + Diphosphate  (cytoplasm)
   Genes: SVEN_RS11620

65. 5'-nucleotidase (XMP)
   Xanthosine 5'-phosphate + H2O => Phosphate + Xanthosine  (extracellular)
   Genes: SVEN_RS19395

66. 5'-nucleotidase (IMP)
   H2O + IMP => Inosine + Phosphate  (extracellular)
   Genes: SVEN_RS19395

67. 5'-nucleotidase (dIMP)
   H2O + dIMP => Phosphate + Deoxyinosine  (extracellular)
   Genes: SVEN_RS19395

68. 5'-nucleotidase (dUMP)
   H2O + dUMP => Phosphate + Deoxyuridine  (extracellular)
   Genes: SVEN_RS19395

69. 5'-nucleotidase (UMP), EC 3.1.3.5
   UMP + H2O => Uridine + Phosphate  (extracellular)
   Genes: SVEN_RS19395

70. 5'-nucleotidase (dCMP)
   H2O + dCMP => Deoxycytidine + Phosphate  (extracellular)
   Genes: SVEN_RS19395

71. 5'-nucleotidase (CMP), EC 3.1.3.5, 3.1.3.91
   CMP + H2O => Phosphate + Cytidine  (extracellular)
   Genes: SVEN_RS19395

72. 5'-nucleotidase (dTMP)
   dTMP + H2O => Thymidine + Phosphate  (extracellular)
   Genes: SVEN_RS19395

73. 5'-nucleotidase (dAMP)
   H2O + dAMP => Phosphate + Deoxyadenosine  (extracellular)
   Genes: SVEN_RS19395

74. 5'-nucleotidase (AMP), EC 3.1.3.5
   AMP + H2O => Phosphate + Adenosine  (extracellular)
   Genes: SVEN_RS19395

75. 5'-nucleotidase (dGMP)
   H2O + dGMP => Phosphate + Deoxyguanosine  (extracellular)
   Genes: SVEN_RS19395

76. 5'-nucleotidase (GMP), EC 3.1.3.5
   GMP + H2O => Guanosine + Phosphate  (extracellular)
   Genes: SVEN_RS19395

77. nucleoside-triphosphatase (ATP), EC 3.6.1.15, 3.6.1.3, 3.6.1.5
   ATP + H2O => H+ + Phosphate + ADP  (cytoplasm)
   Genes: SVEN_RS29450

78. nucleoside-triphosphatase (GTP), EC 3.6.1.15, 3.6.1.5, 3.6.5.1
   GTP + H2O => Phosphate + GDP + H+  (cytoplasm)
   Genes: SVEN_RS29450

79. Nucleoside triphosphate pyrophosphorylase (ditp), EC 3.6.1.-, 3.6.1.66
   H2O + dITP => dIMP + H+ + Diphosphate  (cytoplasm)
   Genes: SVEN_RS13080

80. Nucleoside triphosphate pyrophosphorylase (xtp), EC 3.6.1.-, 3.6.1.66
   XTP + H2O => Diphosphate + Xanthosine 5'-phosphate + H+  (cytoplasm)
   Genes: SVEN_RS13080

81. Nucleoside triphosphate pyrophosphorylase (gtp), EC 3.6.1.-, 3.6.1.8, 3.6.1.9
   GTP + H2O => H+ + GMP + Diphosphate  (cytoplasm)
   Genes: SVEN_RS14355

82. Nucleoside triphosphate pyrophosphorylase (atp), EC 3.6.1.8, 3.6.1.9
   H2O + ATP => H+ + Diphosphate + AMP  (cytoplasm)
   Genes: SVEN_RS14355

83. Nucleoside triphosphate tripolyhydrolase
   H2O + GTP => Guanosine + Inorganic triphosphate  (cytoplasm)
   Genes: SVEN_RS11110

84. adenylate kinase (Inorganic triphosphate, irreversible)
   AMP + Inorganic triphosphate => ADP + Diphosphate  (cytoplasm)
   Genes: SVEN_RS21850

85. ribonucleoside-diphosphate reductase (ADP), EC 1.17.4.1
   Reduced thioredoxin + ADP => H2O + dADP + Oxidized thioredoxin  (cytoplasm)
   Genes: (SVEN_RS24200 and SVEN_RS24205 and SVEN_RS27210) or (SVEN_RS34085 and SVEN_RS27210) or SVEN_RS25260 or SVEN_RS18115 or SVEN_RS25260 or SVEN_RS18115

86. ribonucleoside-diphosphate reductase (ADP) (mycothiol)
   ADP + 2 mycothiol (reduced) => mycothiol (oxidized - dimer) + dADP + H2O  (cytoplasm)
   Genes: (SVEN_RS24200 and SVEN_RS24205 and SVEN_RS27210) or SVEN_RS27210

87. ribonucleoside-diphosphate reductase (GDP), EC 1.17.4.1
   GDP + Reduced thioredoxin => Oxidized thioredoxin + dGDP + H2O  (cytoplasm)
   Genes: (SVEN_RS24200 and SVEN_RS24205 and SVEN_RS27210) or (SVEN_RS34085 and SVEN_RS27210) or SVEN_RS25260 or SVEN_RS18115 or SVEN_RS25260 or SVEN_RS18115

88. deoxyguanylate kinase (dGMP:ATP), EC 2.7.4.12, 2.7.4.13, 2.7.4.8
   dGMP + ATP <=> dGDP + ADP  (cytoplasm)
   Genes: SVEN_RS05245

89. nucleoside-diphosphate kinase (ATP:dGDP), EC 2.7.4.6
   dGDP + ATP <=> dGTP + ADP  (cytoplasm)
   Genes: SVEN_RS11765

90. Nucleoside triphosphate pyrophosphorylase (dgtp), EC 3.6.1.-, 3.6.1.19, 3.6.1.9
   dGTP + H2O => Diphosphate + H+ + dGMP  (cytoplasm)
   Genes: SVEN_RS14355

91. Nucleoside triphosphate tripolyhydrolase, EC 3.1.5.1
   dGTP + H2O => Deoxyguanosine + Inorganic triphosphate  (cytoplasm)
   Genes: SVEN_RS11110

92. ribonucleoside-diphosphate reductase (GDP) (mycothiol)
   GDP + 2 mycothiol (reduced) => dGDP + mycothiol (oxidized - dimer) + H2O  (cytoplasm)
   Genes: (SVEN_RS24200 and SVEN_RS24205 and SVEN_RS27210) or SVEN_RS27210

93. ribonucleoside-diphosphate reductase (UDP), EC 1.17.4.1
   Reduced thioredoxin + UDP => H2O + dUDP + Oxidized thioredoxin  (cytoplasm)
   Genes: (SVEN_RS24200 and SVEN_RS24205 and SVEN_RS27210) or (SVEN_RS34085 and SVEN_RS27210) or SVEN_RS25260 or SVEN_RS18115 or SVEN_RS25260 or SVEN_RS18115

94. ribonucleoside-diphosphate reductase (UDP) (mycothiol)
   UDP + 2 mycothiol (reduced) => H2O + dUDP + mycothiol (oxidized - dimer)  (cytoplasm)
   Genes: (SVEN_RS24200 and SVEN_RS24205 and SVEN_RS27210) or SVEN_RS27210

95. thymidine kinase (ATP:thymidine), EC 2.7.1.145, 2.7.1.21
   Thymidine + ATP => H+ + dTMP + ADP  (cytoplasm)
   Genes: SVEN_RS27400

96. adentylate kinase (ITP, irreversible)
   ITP + AMP => ADP + IDP  (cytoplasm)
   Genes: SVEN_RS21850

97. nucleoside-diphosphate kinase (ATP:IDP), EC 2.7.4.6
   ATP + IDP <=> ADP + ITP  (cytoplasm)
   Genes: SVEN_RS11765

98. nucleoside-triphosphatase (ITP), EC 3.6.1, 3.6.1.5
   H2O + ITP => IDP + Phosphate + H+  (cytoplasm)
   Genes: SVEN_RS29450

99. Nucleoside triphosphate pyrophosphorylase (itp), EC 3.6.1.-, 3.6.1.8, 3.6.1.9
   ITP + H2O => IMP + Diphosphate + H+  (cytoplasm)
   Genes: SVEN_RS13080

Genes: SVEN_RS08075, SVEN_RS11440, SVEN_RS21520, SVEN_RS26440, SVEN_RS22680, SVEN_RS31350, SVEN_RS21850, SVEN_RS22840, SVEN_RS08925, SVEN_RS20240, SVEN_RS06900, SVEN_RS05420, SVEN_RS21465, SVEN_RS22625, SVEN_RS06805, SVEN_RS17005, SVEN_RS05245, SVEN_RS27400, SVEN_RS22630, SVEN_RS27505, SVEN_RS16115, SVEN_RS29530, SVEN_RS13345, SVEN_RS29540, SVEN_RS33895, SVEN_RS33900, SVEN_RS33905, SVEN_RS11765, SVEN_RS11620, SVEN_RS19395, SVEN_RS29450, SVEN_RS14355, SVEN_RS13080, SVEN_RS11110, SVEN_RS31150, SVEN_RS22775, SVEN_RS24200, SVEN_RS24205, SVEN_RS27210, SVEN_RS34085, SVEN_RS25260, SVEN_RS18115, SVEN_RS26760, SVEN_RS26330, SVEN_RS05290